Cardiolipin Biosynthesis CL(8:0/13:0/18:2(9Z,11Z)/i-21:0) (SMP0227672)

Organism: Homo sapiens
Category: Metabolite Pathway / Metabolic

Summary
Cardiolipin (CL) is an important component of the inner mitochondrial membrane where it constitutes about 20% of the total lipid composition. It is essential for the optimal function of numerous enzymes that are involved in mitochondrial energy metabolism (Wikipedia). Cardiolipin biosynthesis occurs mainly in the mitochondria, but there also exists an alternative synthesis route for CDP-diacylglycerol that takes place in the endoplasmic reticulum. This second route may supplement this pathway. All membrane-localized enzymes are coloured dark green in the image. First, dihydroxyacetone phosphate (or glycerone phosphate) from glycolysis is used by the cytosolic enzyme glycerol-3-phosphate dehydrogenase [NAD(+)] to synthesize sn-glycerol 3-phosphate. Second, the mitochondrial outer membrane enzyme glycerol-3-phosphate acyltransferase esterifies an acyl-group to the sn-1 position of sn-glycerol 3-phosphate to form 1-acyl-sn-glycerol 3-phosphate (lysophosphatidic acid or LPA). Third, the enzyme 1-acyl-sn-glycerol-3-phosphate acyltransferase converts LPA into phosphatidic acid (PA or 1,2-diacyl-sn-glycerol 3-phosphate) by esterifying an acyl-group to the sn-2 position of the glycerol backbone. PA is then transferred to the inner mitochondrial membrane to continue cardiolipin synthesis. Fourth, magnesium-dependent phosphatidate cytidylyltransferase catalyzes the conversion of PA into CDP-diacylglycerol. Fifth, CDP-diacylglycerol--glycerol-3-phosphate 3-phosphatidyltransferase synthesizes phosphatidylglycerophosphate (PGP). Sixth, phosphatidylglycerophosphatase and protein-tyrosine phosphatase dephosphorylates PGP to form phosphatidylglycerol (PG). Last, cardiolipin synthase catalyzes the synthesis of cardiolipin by transferring a phosphatidyl group from a second CDP-diacylglycerol to PG. It requires a divalent metal cation cofactor.

Reactions among these elements
1. Dihydroxyacetone phosphate + NADH => Glycerol 3-phosphate + NAD; catalysed by Glycerol-3-phosphate dehydrogenase [NAD(+)], cytoplasmic (GPD1)
2. Octanoyl-CoA + Glycerol 3-phosphate => Coenzyme A + LysoPA(8:0/0:0); catalysed by Glycerol-3-phosphate acyltransferase (GPAM)
3. LysoPA(8:0/0:0) + Tridecanoyl-CoA => Coenzyme A + PA(8:0/13:0); catalysed by 1-Acyl-sn-glycerol-3-phosphate acyltransferase epsilon

Proteins
Glycerol-3-phosphate dehydrogenase [NAD(+)], cytoplasmic (GPD1, P21695); 1-Acyl-sn-glycerol-3-phosphate acyltransferase epsilon (AGPAT5, Q9NUQ2); Phosphatidate cytidylyltransferase 2 (CDS2, O95674); CDP-diacylglycerol--glycerol-3-phosphate 3-phosphatidyltransferase, mitochondrial (PGS1, Q32NB8); Phosphatidylglycerophosphatase and protein-tyrosine phosphatase 1 (PTPMT1, Q8WUK0); Cardiolipin synthase (CRLS1, Q9UJA2); Glycerol-3-phosphate acyltransferase

Genes in the diagram
GPAM

Metabolites
CDP-DG(18:2(9Z,11Z)/i-21:0); Coenzyme A; Cytidine monophosphate; Cytidine triphosphate; Dihydroxyacetone phosphate; Glycerol 3-phosphate; Hydrogen Ion; LysoPA(8:0/0:0); NAD; NADH; Octanoyl-CoA; PA(8:0/13:0); PG(16:0/16:0); Phosphate; Pyrophosphate; Tridecanoyl-CoA; Water

References
PMID 16678169, PMID 21173190, PMID 22409430, PMID 16460752, PMID 24549054, PMID 7772607, PMID 14702039, PMID 17974005